Pathway: Glycine, serine and threonine metabolism - Chlamydia trachomatis RC-L2(s)/46
KEGG pathway ctry00260
Organism: Chlamydia trachomatis RC-L2(s)/46 (Prokaryotes > Bacteria > Chlamydiota > Chlamydia)
Derived from the reference map by orthology, which does not show that the pathway is active here.
Class: Metabolism > Amino acid metabolism

Serine is derived from 3-phospho-D-glycerate, an intermediate of glycolysis, and glycine is derived from serine. Threonine is an essential amino acid, which animals cannot synthesize. In bacteria and plants, threonine is derived from aspartate.

## Reactions
- L-Aspartate => 4-Phospho-L-aspartate. ATP + L-Aspartate <=> ADP + 4-Phospho-L-aspartate (R00480, EC 2.7.2.4). Catalysed by aspartate kinase: CTRC46_01895.
- 4-Phospho-L-aspartate => L-Aspartate 4-semialdehyde. L-Aspartate 4-semialdehyde + Orthophosphate + NADP+ <=> 4-Phospho-L-aspartate + NADPH + H+ (R02291, EC 1.2.1.11). Catalysed by aspartate-semialdehyde dehydrogenase: CTRC46_01900.
- Glycine <=> L-Serine. 5,10-Methylenetetrahydrofolate + Glycine + H2O <=> Tetrahydrofolate + L-Serine (R00945, EC 2.1.2.1). Catalysed by glycine hydroxymethyltransferase: CTRC46_02260.
- Dihydrolipoylprotein => Lipoylprotein. Dihydrolipoylprotein + NAD+ <=> Lipoylprotein + NADH + H+ (R03815, EC 1.8.1.4). Catalysed by dihydrolipoyl dehydrogenase: CTRC46_02935.
- L-Serine => Phosphatidylserine. CDP-diacylglycerol + L-Serine <=> CMP + Phosphatidylserine (R01800, EC 2.7.8.8). Catalysed by CDP-diacylglycerol---serine O-phosphatidyltransferase: CTRC46_04415.
- L-Serine => L-Tryptophan. L-Serine + Indoleglycerol phosphate <=> L-Tryptophan + D-Glyceraldehyde 3-phosphate + H2O (R02722, EC 4.2.1.20). Catalysed by tryptophan synthase alpha chain: CTRC46_00895; tryptophan synthase beta chain: CTRC46_00890.
- 2-Phospho-D-glycerate <=> 3-Phospho-D-glycerate (R01518, EC 5.4.2.11). Catalysed by 2,3-bisphosphoglycerate-dependent phosphoglycerate mutase: CTRC46_03830.

## Other genes on the map
- CTRC46_01450: glycine cleavage system protein H [K02437]
